A KEGG organism pathway
Organism: Psychrobacter sp. G (Prokaryotes > Bacteria > other Gammaproteobacteria > Psychrobacter)
Genes are placed on KEGG's reference pathway by orthology. The organism may not use every step.

## Reactions
* 4-Methylcatechol => 3-Methyl-cis,cis-hexadienedioate. 4-Methylcatechol + Oxygen <=> 3-Methyl-cis,cis-hexadienedioate (R05299, EC 1.13.11.1). Catalysed by catechol 1,2-dioxygenase: PSYCG_06685.
* 3-Methyl-cis,cis-hexadienedioate => 4-Methylmuconolactone. 4-Methylmuconolactone <=> 3-Methyl-cis,cis-hexadienedioate (R05300, EC 5.5.1.1). Catalysed by muconate cycloisomerase: PSYCG_06695.
* 3-Methyl-cis,cis-hexadienedioate <=> 3-Methylmuconolactone (R09229, EC 5.5.1.1). Catalysed by muconate cycloisomerase: PSYCG_06695.

This pathway is Toluene degradation - Psychrobacter sp. G.
KEGG pathway pso00623
Class: Metabolism > Xenobiotics biodegradation and metabolism
